sucrose degradation III (sucrose invertase) in Lactobacillus johnsonii ATCC 33200
Subsystem of Generated by homology with MetaCyc database (JunGeng/Microbiota-D3), a genome-scale metabolic model of Lactobacillus johnsonii ATCC 33200. It holds 3 reactions and 3 genes.

1. glucokinase;alpha-D-glucopyranose 6-kinase;ATP:D-glucose 6-phosphotransferase;hexokinase (GLUCOKIN-RXN), EC 2.7.1.1, 2.7.1.2
   ATP + D-Glucose → ADP + D-glucose-6-phosphate + H+  (system)
   Genes: WP_034525282.1
   Rhea 17825; KEGG R01786, R00299

2. phosphohexose isomerase;phosphoglucose isomerase;glucose-6-phosphate isomerase;Glucose-6-phosphate isomerase;glucose 6-phosphate isomerase (PGLUCISOM-RXN), EC 5.3.1.9
   D-glucose-6-phosphate ⇌ beta-D-fructofuranose 6-phosphate  (system)
   Genes: WP_004894083.1
   Rhea 11819; KEGG R00771

3. fructokinase;ATP:D-fructose 6-phosphotransferase;manno(fructo)kinase (FRUCTOKINASE-RXN), EC 2.7.1.4
   ATP + beta-D-fructofuranose → ADP + beta-D-fructofuranose 6-phosphate + H+  (system)
   Genes: WP_004896322.1
   Rhea 16126; KEGG R00760